Pyruvate metabolism II: acetyl-CoA, acetogenesis from pyruvate in Staphylococcus aureus subsp. aureus MRSA252
Subsystem of Staphylococcus_aureus_subsp._aureus_MRSA252_SEED_model (yw595/SEED), a genome-scale metabolic model of Staphylococcus aureus subsp. aureus MRSA252. It holds 7 reactions and 11 genes.

- H2O + NAD + Acetaldehyde <-> NADH + Acetate + 2 H+ in the cytosol. Acetaldehyde:NAD+ oxidoreductase (EC 1.2.1.5), encoded by (peg.1903) or (peg.2087).
- H2O + Pyruvate + Ferricytochrome b1 <-> CO2 + Acetate + 2 H+ + Ferrocytochrome b1 in the cytosol. Pyruvate:ferricytochrome-b1 oxidoreductase (EC 1.2.2.2), encoded by peg.2481.
- H2O + Acetylphosphate -> Phosphate + Acetate + 2 H+ in the cytosol. Acetyl phosphate phosphohydrolase (EC 3.6.1.7), encoded by peg.1336.
- Acetyl-CoA + Dihydrolipoamide <-> CoA + S-Acetyldihydrolipoamide in the cytosol. acetyl-CoA:enzyme N6-(dihydrolipoyl)lysine S-acetyltransferase (EC 2.3.1.12), encoded by peg.998 and peg.999 and peg.998 and peg.999 and peg.1000 and peg.998 and peg.999 and peg.1000 and peg.1001 and peg.998.
- Lipoamide + 2-Hydroxyethyl-ThPP <-> TPP + S-Acetyldihydrolipoamide in the cytosol. 2-(alpha-Hydroxyethyl)thiamine diphosphate:lipoamide (EC 1.2.4.1), encoded by peg.998 and peg.999 and peg.998 and peg.999 and peg.1000 and peg.998 and peg.999 and peg.1000 and peg.1001 and peg.998.
- Pyruvate + TPP + H+ -> CO2 + 2-Hydroxyethyl-ThPP in the cytosol. pyruvate:thiamin diphosphate acetaldehydetransferase (EC 1.2.4.1), encoded by peg.2021 and peg.2021 and peg.2700.
- TPP + Acetaldehyde <-> 2-Hydroxyethyl-ThPP in the cytosol. rxn00544 (EC 4.1.1.1), encoded by peg.177.

Genes: peg.2021, peg.2700, peg.998, peg.999, peg.1000, peg.1001, peg.1903, peg.2087, peg.177, peg.2481, peg.1336